Cardiolipin Biosynthesis CL(16:0/22:6(4Z,7Z,10Z,13Z,16Z,19Z)/22:5(7Z,10Z,13Z,16Z,19Z)/22:5(4Z,7Z,10Z,13Z,16Z)) (SMP0077675, PW078691)

Organism: Bos taurus
Category: Metabolite Pathway / Metabolic
Propagated by homology from SMP0027477

Reactions
1. NADH + Dihydroxyacetone phosphate + Hydrogen Ion => NAD + Glycerol 3-phosphate; catalyst: Glycerol-3-phosphate dehydrogenase [NAD(+)], cytoplasmic (GPD1)
2. Palmityl-CoA + Glycerol 3-phosphate => Coenzyme A + LPA(16:0/0:0); catalyst: Dihydroxyacetone phosphate acyltransferase (GNPAT)
3. Docosahexaenoyl-CoA + LPA(16:0/0:0) => Coenzyme A + PA(16:0/22:6(4Z,7Z,10Z,13Z,16Z,19Z)); catalyst: 1-acyl-sn-glycerol-3-phosphate acyltransferase delta (AGPAT4)
4. Transport: PA(16:0/22:6(4Z,7Z,10Z,13Z,16Z,19Z)) [Mitochondrial Outer Membrane] => PA(16:0/22:6(4Z,7Z,10Z,13Z,16Z,19Z)) [Mitochondrial Inner Membrane]
5. Cytidine triphosphate + PA(16:0/22:6(4Z,7Z,10Z,13Z,16Z,19Z)) => CDP-DG(16:0/22:6(4Z,7Z,10Z,13Z,16Z,19Z)) + Pyrophosphate; catalyst: Phosphatidate cytidylyltransferase 2 (CDS2); EC 2.7.7.41
6. CDP-DG(16:0/22:6(4Z,7Z,10Z,13Z,16Z,19Z)) + Glycerol 3-phosphate => Cytidine monophosphate + PGP(16:0/22:6(4Z,7Z,10Z,13Z,16Z,19Z)); catalyst: CDP-diacylglycerol--glycerol-3-phosphate 3-phosphatidyltransferase, mitochondrial (PGS1); EC 2.7.8.5
7. Water + PGP(16:0/22:6(4Z,7Z,10Z,13Z,16Z,19Z)) => PG(16:0/22:6(4Z,7Z,10Z,13Z,16Z,19Z)) + Phosphate; catalyst: Protein tyrosine phosphatase, mitochondrial 1 (PTPMT1)
8. PG(16:0/22:6(4Z,7Z,10Z,13Z,16Z,19Z)) + CDP-DG(22:5(7Z,10Z,13Z,16Z,19Z)/22:5(4Z,7Z,10Z,13Z,16Z)) => CL(16:0/22:6(4Z,7Z,10Z,13Z,16Z,19Z)/22:5(7Z,10Z,13Z,16Z,19Z)/22:5(4Z,7Z,10Z,13Z,16Z)) + Cytidine monophosphate; catalyst: CRLS1 protein (CRLS1)

Linked pathways
Glycolysis via Dihydroxyacetone phosphate

Proteins
Glycerol-3-phosphate dehydrogenase [NAD(+)], cytoplasmic (GPD1, Q5EA88); Phosphatidate cytidylyltransferase 2 (CDS2, A0JNC1); Dihydroxyacetone phosphate acyltransferase (GNPAT, A4IF87); CDP-diacylglycerol--glycerol-3-phosphate 3-phosphatidyltransferase, mitochondrial (PGS1, Q2KJ28); CRLS1 protein (CRLS1, A5PJS7); Protein tyrosine phosphatase, mitochondrial 1 (PTPMT1, Q2NKZ7); 1-acyl-sn-glycerol-3-phosphate acyltransferase delta (AGPAT4, Q5E9R2)

Metabolites
CDP-DG(16:0/22:6(4Z,7Z,10Z,13Z,16Z,19Z)); CDP-DG(22:5(7Z,10Z,13Z,16Z,19Z)/22:5(4Z,7Z,10Z,13Z,16Z)); CL(16:0/22:6(4Z,7Z,10Z,13Z,16Z,19Z)/22:5(7Z,10Z,13Z,16Z,19Z)/22:5(4Z,7Z,10Z,13Z,16Z)); Coenzyme A; Cytidine monophosphate; Cytidine triphosphate; Dihydroxyacetone phosphate; Docosahexaenoyl-CoA; Glycerol 3-phosphate; Hydrogen Ion; LPA(16:0/0:0); NAD; NADH; PA(16:0/22:6(4Z,7Z,10Z,13Z,16Z,19Z)); PG(16:0/22:6(4Z,7Z,10Z,13Z,16Z,19Z)); PGP(16:0/22:6(4Z,7Z,10Z,13Z,16Z,19Z)); Palmityl-CoA; Phosphate; Pyrophosphate; Water

Summary
Cardiolipin (CL) is an important component of the inner mitochondrial membrane where it constitutes about 20% of the total lipid composition. It is essential for the optimal function of numerous enzymes that are involved in mitochondrial energy metabolism. (Wikipedia) Cardiolipin biosynthesis occurs mainly in the mitochondria, but there also exists an alternative synthesis route for CDP-diacylglycerol that takes place in the endoplasmic reticulum. This second route may supplement this pathway. All membrane-localized enzymes are coloured dark green in the image. First, dihydroxyacetone phosphate (or glycerone phosphate) from glycolysis is used by the cytosolic enzyme glycerol-3-phosphate dehydrogenase [NAD(+)] to synthesize sn-glycerol 3-phosphate. Second, the mitochondrial outer membrane enzyme glycerol-3-phosphate acyltransferase esterifies an acyl-group to the sn-1 position of sn-glycerol 3-phosphate to form 1-acyl-sn-glycerol 3-phosphate (lysophosphatidic acid or LPA). Third, the enzyme 1-acyl-sn-glycerol-3-phosphate acyltransferase converts LPA into phosphatidic acid (PA or 1,2-diacyl-sn-glycerol 3-phosphate) by esterifying an acyl-group to the sn-2 position of the glycerol backbone. PA is then transferred to the inner mitochondrial membrane to continue cardiolipin synthesis. Fourth, magnesium-dependent phosphatidate cytidylyltransferase catalyzes the conversion of PA into CDP-diacylglycerol. Fifth, CDP-diacylglycerol--glycerol-3-phosphate 3-phosphatidyltransferase synthesizes phosphatidylglycerophosphate (PGP). Sixth, phosphatidylglycerophosphatase and protein-tyrosine phosphatase dephosphorylates PGP to form phosphatidylglycerol (PG). Last, cardiolipin synthase catalyzes the synthesis of cardiolipin by transferring a phosphatidyl group from a second CDP-diacylglycerol to PG. It requires a divalent metal cation cofactor.

References
PMID 22409430, PMID 16305752, PMID 19393038